INTRACELLULAR DEMAND in an organism or community that the file does not name
Subsystem of AUG15_reduced_model_CF_ZeLa_P4_Bio144 (LewisLabUCSD/iCHO3K), a genome-scale metabolic model of an organism or community that the file does not name. It holds 1 reaction.

Boundary reactions, Golgi apparatus, leaves the system: IgG.